One subsystem of iYL1228 strain model KP9721, a genome-scale metabolic model of Klebsiella pneumoniae strain KP9721: 3 reactions and 1 gene.

reaction | equation | compartment | EC | gene rule | PMID
ATP maintenance requirement | ATP C10H12N5O13P3 + H2O -> ADP C10H12N5O10P2 + H+ + Phosphate | cytosol | 3.6.1.15, 3.6.1.3, 3.6.1.5 | - | -
Nucleoside-triphosphatase (ATP) | ATP C10H12N5O13P3 + H2O -> ADP C10H12N5O10P2 + H+ + Phosphate | cytosol | 3.6.1.15, 3.6.1.3, 3.6.1.5 | yjeQ | -
Biomass | 0.007 ADP-L-glycero-D-manno-heptose [cytosol] + 0.621 L-Alanine [cytosol] + 0.306 L-Arginine [cytosol] + 0.204 L-Asparagine [cytosol] + 0.31 L-Aspartate [cytosol] + 71.785 ATP C10H12N5O13P3 [cytosol] + 0.0013 Cardiolipin (tetrahexadecanoyl, n-C16:0) [periplasm] + 0.0004 Cardiolipin (tetrahexadec-9-enoyl, n-C16:1) [periplasm] + 0.0002 Cardiolipin (tetraoctadec-11-enoyl, n-C18:1) [periplasm] + 0.117 CTP C9H12N3O14P3 [cytosol] + 0.078 L-Cysteine [cytosol] + 0.017 DATP C10H12N5O12P3 [cytosol] + 0.022 DCTP C9H12N3O13P3 [cytosol] + 0.022 DGTP C10H12N5O13P3 [cytosol] + 0.142 DTDP-L-rhamnose [cytosol] + 0.017 DTTP C10H13N2O14P3 [cytosol] + 0.011 D-Glucosamine 6-phosphate [cytosol] + 0.251 L-Glutamine [cytosol] + 0.304 L-Glutamate [cytosol] + 0.539 Glycine [cytosol] + 0.124 GTP C10H12N5O14P3 [cytosol] + 66.5191 H2O [cytosol] + 0.089 L-Histidine [cytosol] + 0.199 L-Isoleucine [cytosol] + 0.005 3-Deoxy-D-manno-2-octulosonate [cytosol] + 0.383 L-Leucine [cytosol] + 0.0204 2,3,2'3'-Tetrakis(beta-hydroxymyristoyl)-D-glucosaminyl-1,6-beta-D-glucosamine 1,4'-bisphosphate [cytosol] + 0.239 L-Lysine [cytosol] + 0.053 D-Mannose 1-phosphate [cytosol] + 0.095 L-Methionine [cytosol] + 0.011 Two disacharide linked murein units, pentapeptide crosslinked tetrapeptide (A2pm->D-ala) (middle of chain) [periplasm] + 0.01148 Phosphatidylethanolamine (dihexadecanoyl, n-C16:0) [cytosol] + 0.02952 Phosphatidylethanolamine (dihexadecanoyl, n-C16:0) [periplasm] + 0.00364 Phosphatidylethanolamine (dihexadec-9enoyl, n-C16:1) [cytosol] + 0.00936 Phosphatidylethanolamine (dihexadec-9enoyl, n-C16:1) [periplasm] + 0.00224 Phosphatidylethanolamine (dioctadec-11-enoyl, n-C18:1) [cytosol] + 0.00576 Phosphatidylethanolamine (dioctadec-11-enoyl, n-C18:1) [periplasm] + 0.001185 Phosphatidylglycerol (dihexadecanoyl, n-C16:0) [cytosol] + 0.001015 Phosphatidylglycerol (dihexadecanoyl, n-C16:0) [periplasm] + 0.000377 Phosphatidylglycerol (dihexadec-9-enoyl, n-C16:1) [cytosol] + 0.000323 Phosphatidylglycerol (dihexadec-9-enoyl, n-C16:1) [periplasm] + 0.000215 Phosphatidylglycerol (dioctadec-11-enoyl, n-C18:1) [cytosol] + 0.000185 Phosphatidylglycerol (dioctadec-11-enoyl, n-C18:1) [periplasm] + 0.211 L-Phenylalanine [cytosol] + 0.191 L-Proline [cytosol] + 0.444 L-Serine [cytosol] + 0.265 L-Threonine [cytosol] + 0.066 L-Tryptophan [cytosol] + 0.0408 Tetradecanoate (n-C14:0) [cytosol] + 0.066 L-Tyrosine [cytosol] + 0.003 UDPglucose [cytosol] + 0.076 UDPgalactose [cytosol] + 0.001 UDPgalacturonate [cytosol] + 0.107 UTP C9H11N2O15P3 [cytosol] + 0.319 L-Valine [cytosol] -> 71.7 ADP C10H12N5O10P2 [cytosol] + 71.7 H+ [cytosol] + 71.7 Phosphate [cytosol] + 0.51169 Diphosphate [cytosol] | several | - | - | -

Subsystem: Biomass and maintenance functions